Fatty acid metabolism - Bacillus pacificus
KEGG pathway bpac01212
Organism: Bacillus pacificus (Prokaryotes > Bacteria > Bacilli > Bacillus)
The steps and any description are KEGG's general ones. This genome's genes are matched to them by orthology.
Only part of this genome's gene assignments is listed here.
Class: Pathway map

Fatty acid biosynthesis, elongation (module M00083, complete in this genome):
Step 1: Acetyl-[acyl-carrier protein] + Malonyl-[acyl-carrier protein] => Acetoacetyl-[acp]. Acetyl-[acyl-carrier protein] + Malonyl-[acyl-carrier protein] <=> Acetoacetyl-[acp] + CO2 + Acyl-carrier protein (R04355, EC 2.3.1.179). Catalysed by 3-oxoacyl-[acyl-carrier-protein] synthase II: fabF (LMD38_20525).
Step 2: Acetoacetyl-[acp] => (3R)-3-Hydroxybutanoyl-[acyl-carrier protein]. (3R)-3-Hydroxybutanoyl-[acyl-carrier protein] + NADP+ <=> Acetoacetyl-[acp] + NADPH + H+ (R04533, EC 1.1.1.100). Catalysed by 3-oxoacyl-[acyl-carrier protein] reductase: LMD38_03785, fabG (LMD38_07875), LMD38_08195, fabG (LMD38_09325), LMD38_10355, LMD38_11145, LMD38_17375.
Step 3: (3R)-3-Hydroxybutanoyl-[acyl-carrier protein] => But-2-enoyl-[acyl-carrier protein]. (3R)-3-Hydroxybutanoyl-[acyl-carrier protein] <=> But-2-enoyl-[acyl-carrier protein] + H2O (R04428, EC 4.2.1.59). Catalysed by 3-hydroxyacyl-[acyl-carrier-protein] dehydratase: fabZ (LMD38_00440), LMD38_12605.
Step 4: But-2-enoyl-[acyl-carrier protein] => Butyryl-[acp]. Butyryl-[acp] + NAD+ <=> But-2-enoyl-[acyl-carrier protein] + NADH + H+ (R04429, EC 1.3.1.9). Catalysed by enoyl-[acyl-carrier protein] reductase I: fabI (LMD38_20300). Alternatively: Butyryl-[acp] + NADP+ <=> But-2-enoyl-[acyl-carrier protein] + NADPH + H+ (R04430, EC 1.3.1.10). Catalysed by enoyl-[acyl-carrier protein] reductase I: fabI.
Step 5: Butyryl-[acp] + Malonyl-[acyl-carrier protein] => 3-Oxohexanoyl-[acp]. Butyryl-[acp] + Malonyl-[acyl-carrier protein] <=> 3-Oxohexanoyl-[acp] + CO2 + Acyl-carrier protein (R04952, EC 2.3.1.179). Catalysed by 3-oxoacyl-[acyl-carrier-protein] synthase II: fabF.
Step 6: 3-Oxohexanoyl-[acp] => (3R)-3-Hydroxyhexanoyl-[acyl-carrier protein]. (3R)-3-Hydroxyhexanoyl-[acyl-carrier protein] + NADP+ <=> 3-Oxohexanoyl-[acp] + NADPH + H+ (R04953, EC 1.1.1.100). Catalysed by 3-oxoacyl-[acyl-carrier protein] reductase: LMD38_03785, fabG, LMD38_08195, LMD38_10355, LMD38_11145, LMD38_17375.
Step 7: (3R)-3-Hydroxyhexanoyl-[acyl-carrier protein] => trans-Hex-2-enoyl-[acp]. (3R)-3-Hydroxyhexanoyl-[acyl-carrier protein] <=> trans-Hex-2-enoyl-[acp] + H2O (R04954, EC 4.2.1.59). Catalysed by 3-hydroxyacyl-[acyl-carrier-protein] dehydratase: fabZ, LMD38_12605.
Step 8: trans-Hex-2-enoyl-[acp] => Hexanoyl-[acp]. Hexanoyl-[acp] + NAD+ <=> trans-Hex-2-enoyl-[acp] + NADH + H+ (R04955, EC 1.3.1.9). Catalysed by enoyl-[acyl-carrier protein] reductase I: fabI. Alternatively: Hexanoyl-[acp] + NADP+ <=> trans-Hex-2-enoyl-[acp] + NADPH + H+ (R04956, EC 1.3.1.10). Catalysed by enoyl-[acyl-carrier protein] reductase I: fabI.
Step 9: Hexanoyl-[acp] + Malonyl-[acyl-carrier protein] => 3-Oxooctanoyl-[acp]. Hexanoyl-[acp] + Malonyl-[acyl-carrier protein] <=> 3-Oxooctanoyl-[acp] + CO2 + Acyl-carrier protein (R04957, EC 2.3.1.179). Catalysed by 3-oxoacyl-[acyl-carrier-protein] synthase II: fabF.
Step 10: 3-Oxooctanoyl-[acp] => (3R)-3-Hydroxyoctanoyl-[acyl-carrier protein]. (3R)-3-Hydroxyoctanoyl-[acyl-carrier protein] + NADP+ <=> 3-Oxooctanoyl-[acp] + NADPH + H+ (R04536, EC 1.1.1.100). Catalysed by 3-oxoacyl-[acyl-carrier protein] reductase: LMD38_03785, fabG, LMD38_08195, LMD38_10355, LMD38_11145, LMD38_17375.
Step 11: (3R)-3-Hydroxyoctanoyl-[acyl-carrier protein] => trans-Oct-2-enoyl-[acp]. (3R)-3-Hydroxyoctanoyl-[acyl-carrier protein] <=> trans-Oct-2-enoyl-[acp] + H2O (R04537, EC 4.2.1.59). Catalysed by 3-hydroxyacyl-[acyl-carrier-protein] dehydratase: fabZ, LMD38_12605.
Step 12: trans-Oct-2-enoyl-[acp] => Octanoyl-[acp]. Octanoyl-[acp] + NAD+ <=> trans-Oct-2-enoyl-[acp] + NADH + H+ (R04958, EC 1.3.1.9). Catalysed by enoyl-[acyl-carrier protein] reductase I: fabI. Alternatively: Octanoyl-[acp] + NADP+ <=> trans-Oct-2-enoyl-[acp] + NADPH + H+ (R04959, EC 1.3.1.10). Catalysed by enoyl-[acyl-carrier protein] reductase I: fabI.
Step 13: Octanoyl-[acp] + Malonyl-[acyl-carrier protein] => 3-Oxodecanoyl-[acp]. Octanoyl-[acp] + Malonyl-[acyl-carrier protein] <=> 3-Oxodecanoyl-[acp] + CO2 + Acyl-carrier protein (R04960, EC 2.3.1.179). Catalysed by 3-oxoacyl-[acyl-carrier-protein] synthase II: fabF.
Step 14: 3-Oxodecanoyl-[acp] => (3R)-3-Hydroxydecanoyl-[acyl-carrier protein]. (3R)-3-Hydroxydecanoyl-[acyl-carrier protein] + NADP+ <=> 3-Oxodecanoyl-[acp] + NADPH (R04534, EC 1.1.1.100). Catalysed by 3-oxoacyl-[acyl-carrier protein] reductase: LMD38_03785, fabG, LMD38_08195, LMD38_10355, LMD38_11145, LMD38_17375.
Step 15: (3R)-3-Hydroxydecanoyl-[acyl-carrier protein] => trans-Dec-2-enoyl-[acp]. (3R)-3-Hydroxydecanoyl-[acyl-carrier protein] <=> trans-Dec-2-enoyl-[acp] + H2O (R04535, EC 4.2.1.59). Catalysed by 3-hydroxyacyl-[acyl-carrier-protein] dehydratase: fabZ, LMD38_12605.
Step 16: trans-Dec-2-enoyl-[acp] => Decanoyl-[acp]. Decanoyl-[acp] + NAD+ <=> trans-Dec-2-enoyl-[acp] + NADH + H+ (R04961, EC 1.3.1.9). Catalysed by enoyl-[acyl-carrier protein] reductase I: fabI. Alternatively: Decanoyl-[acp] + NADP+ <=> trans-Dec-2-enoyl-[acp] + NADPH + H+ (R04962, EC 1.3.1.10). Catalysed by enoyl-[acyl-carrier protein] reductase I: fabI.
Step 17: Decanoyl-[acp] + Malonyl-[acyl-carrier protein] => 3-Oxododecanoyl-[acp]. Decanoyl-[acp] + Malonyl-[acyl-carrier protein] <=> 3-Oxododecanoyl-[acp] + CO2 + Acyl-carrier protein (R04963, EC 2.3.1.179). Catalysed by 3-oxoacyl-[acyl-carrier-protein] synthase II: fabF.
Step 18: 3-Oxododecanoyl-[acp] => (3R)-3-Hydroxydodecanoyl-[acyl-carrier protein]. (3R)-3-Hydroxydodecanoyl-[acyl-carrier protein] + NADP+ <=> 3-Oxododecanoyl-[acp] + NADPH + H+ (R04964, EC 1.1.1.100). Catalysed by 3-oxoacyl-[acyl-carrier protein] reductase: LMD38_03785, fabG, LMD38_08195, LMD38_10355, LMD38_11145, LMD38_17375.
Step 19: (3R)-3-Hydroxydodecanoyl-[acyl-carrier protein] => trans-Dodec-2-enoyl-[acp]. (3R)-3-Hydroxydodecanoyl-[acyl-carrier protein] <=> trans-Dodec-2-enoyl-[acp] + H2O (R04965, EC 4.2.1.59). Catalysed by 3-hydroxyacyl-[acyl-carrier-protein] dehydratase: fabZ, LMD38_12605.
Step 20: trans-Dodec-2-enoyl-[acp] => Dodecanoyl-[acyl-carrier protein]. Dodecanoyl-[acyl-carrier protein] + NAD+ <=> trans-Dodec-2-enoyl-[acp] + NADH + H+ (R04724, EC 1.3.1.9). Catalysed by enoyl-[acyl-carrier protein] reductase I: fabI. Alternatively: Dodecanoyl-[acyl-carrier protein] + NADP+ <=> trans-Dodec-2-enoyl-[acp] + NADPH + H+ (R04725, EC 1.3.1.10). Catalysed by enoyl-[acyl-carrier protein] reductase I: fabI.
Step 21: Dodecanoyl-[acyl-carrier protein] + Malonyl-[acyl-carrier protein] => 3-Oxotetradecanoyl-[acp]. Dodecanoyl-[acyl-carrier protein] + Malonyl-[acyl-carrier protein] <=> 3-Oxotetradecanoyl-[acp] + CO2 + Acyl-carrier protein (R04726, EC 2.3.1.179). Catalysed by 3-oxoacyl-[acyl-carrier-protein] synthase II: fabF.
Step 22: 3-Oxotetradecanoyl-[acp] => (3R)-3-Hydroxytetradecanoyl-[acyl-carrier protein]. (3R)-3-Hydroxytetradecanoyl-[acyl-carrier protein] + NADP+ <=> 3-Oxotetradecanoyl-[acp] + NADPH + H+ (R04566, EC 1.1.1.100). Catalysed by 3-oxoacyl-[acyl-carrier protein] reductase: LMD38_03785, fabG, LMD38_08195, LMD38_10355, LMD38_11145, LMD38_17375.
Step 23: (3R)-3-Hydroxytetradecanoyl-[acyl-carrier protein] => trans-Tetradec-2-enoyl-[acp]. (3R)-3-Hydroxytetradecanoyl-[acyl-carrier protein] <=> trans-Tetradec-2-enoyl-[acp] + H2O (R04568, EC 4.2.1.59). Catalysed by 3-hydroxyacyl-[acyl-carrier-protein] dehydratase: fabZ, LMD38_12605.
Step 24: trans-Tetradec-2-enoyl-[acp] => Tetradecanoyl-[acp]. Tetradecanoyl-[acp] + NAD+ <=> trans-Tetradec-2-enoyl-[acp] + NADH + H+ (R04966, EC 1.3.1.9). Catalysed by enoyl-[acyl-carrier protein] reductase I: fabI. Alternatively: Tetradecanoyl-[acp] + NADP+ <=> trans-Tetradec-2-enoyl-[acp] + NADPH + H+ (R04967, EC 1.3.1.10). Catalysed by enoyl-[acyl-carrier protein] reductase I: fabI.
Step 25: Tetradecanoyl-[acp] + Malonyl-[acyl-carrier protein] => 3-Oxohexadecanoyl-[acp]. Tetradecanoyl-[acp] + Malonyl-[acyl-carrier protein] <=> 3-Oxohexadecanoyl-[acp] + CO2 + Acyl-carrier protein (R04968, EC 2.3.1.179). Catalysed by 3-oxoacyl-[acyl-carrier-protein] synthase II: fabF.
Step 26: 3-Oxohexadecanoyl-[acp] => (3R)-3-Hydroxypalmitoyl-[acyl-carrier protein]. (3R)-3-Hydroxypalmitoyl-[acyl-carrier protein] + NADP+ <=> 3-Oxohexadecanoyl-[acp] + NADPH + H+ (R04543, EC 1.1.1.100). Catalysed by 3-oxoacyl-[acyl-carrier protein] reductase: LMD38_03785, fabG, LMD38_08195, LMD38_10355, LMD38_11145, LMD38_17375.
Step 27: (3R)-3-Hydroxypalmitoyl-[acyl-carrier protein] => trans-Hexadec-2-enoyl-[acp]. (3R)-3-Hydroxypalmitoyl-[acyl-carrier protein] <=> trans-Hexadec-2-enoyl-[acp] + H2O (R04544, EC 4.2.1.59). Catalysed by 3-hydroxyacyl-[acyl-carrier-protein] dehydratase: fabZ, LMD38_12605.
Step 28: trans-Hexadec-2-enoyl-[acp] => Hexadecanoyl-[acp]. Hexadecanoyl-[acp] + NAD+ <=> trans-Hexadec-2-enoyl-[acp] + NADH + H+ (R04969, EC 1.3.1.9). Catalysed by enoyl-[acyl-carrier protein] reductase I: fabI. Alternatively: Hexadecanoyl-[acp] + NADP+ <=> trans-Hexadec-2-enoyl-[acp] + NADPH + H+ (R04970, EC 1.3.1.10). Catalysed by enoyl-[acyl-carrier protein] reductase I: fabI.

beta-Oxidation (module M00087, partly present):
Step 1: Palmitoyl-CoA => trans-Hexadec-2-enoyl-CoA. Reaction R01279.
Step 2: trans-Hexadec-2-enoyl-CoA <=> (S)-3-Hydroxyhexadecanoyl-CoA. (S)-3-Hydroxyhexadecanoyl-CoA <=> trans-Hexadec-2-enoyl-CoA + H2O (R04738, EC 4.2.1.17). Catalysed by enoyl-CoA hydratase: LMD38_04290.
Step 3: (S)-3-Hydroxyhexadecanoyl-CoA <=> 3-Oxopalmitoyl-CoA. (S)-3-Hydroxyhexadecanoyl-CoA + NAD+ <=> 3-Oxopalmitoyl-CoA + NADH + H+ (R04737, EC 1.1.1.35). Catalysed by 3-hydroxyacyl-CoA dehydrogenase: LMD38_01785.
Step 4: 3-Oxopalmitoyl-CoA <=> Tetradecanoyl-CoA + Acetyl-CoA. Tetradecanoyl-CoA + Acetyl-CoA <=> CoA + 3-Oxopalmitoyl-CoA (R03991, EC 2.3.1.16). Catalysed by acetyl-CoA acyltransferase: LMD38_01790.
Step 5: Tetradecanoyl-CoA => trans-Tetradec-2-enoyl-CoA. Reaction R03990.
Step 6: trans-Tetradec-2-enoyl-CoA <=> (S)-3-Hydroxytetradecanoyl-CoA. (S)-3-Hydroxytetradecanoyl-CoA <=> trans-Tetradec-2-enoyl-CoA + H2O (R04740, EC 4.2.1.17). Catalysed by enoyl-CoA hydratase: LMD38_04290.
Step 7: (S)-3-Hydroxytetradecanoyl-CoA <=> 3-Oxotetradecanoyl-CoA. (S)-3-Hydroxytetradecanoyl-CoA + NAD+ <=> 3-Oxotetradecanoyl-CoA + NADH (R04739, EC 1.1.1.35). Catalysed by 3-hydroxyacyl-CoA dehydrogenase: LMD38_01785.
Step 8: 3-Oxotetradecanoyl-CoA <=> Lauroyl-CoA + Acetyl-CoA. Lauroyl-CoA + Acetyl-CoA <=> CoA + 3-Oxotetradecanoyl-CoA (R03858, EC 2.3.1.16). Catalysed by acetyl-CoA acyltransferase: LMD38_01790.
Step 9: Lauroyl-CoA => 2-trans-Dodecenoyl-CoA. Reaction R03857.
Step 10: 2-trans-Dodecenoyl-CoA <=> (S)-3-Hydroxydodecanoyl-CoA. (S)-3-Hydroxydodecanoyl-CoA <=> 2-trans-Dodecenoyl-CoA + H2O (R04170, EC 4.2.1.17). Catalysed by enoyl-CoA hydratase: LMD38_04290.
Step 11: (S)-3-Hydroxydodecanoyl-CoA <=> 3-Oxododecanoyl-CoA. (S)-3-Hydroxydodecanoyl-CoA + NAD+ <=> 3-Oxododecanoyl-CoA + NADH + H+ (R04741, EC 1.1.1.35). Catalysed by 3-hydroxyacyl-CoA dehydrogenase: LMD38_01785.
Step 12: 3-Oxododecanoyl-CoA <=> Decanoyl-CoA + Acetyl-CoA. Decanoyl-CoA + Acetyl-CoA <=> CoA + 3-Oxododecanoyl-CoA (R04742, EC 2.3.1.16). Catalysed by acetyl-CoA acyltransferase: LMD38_01790.
Step 13: Decanoyl-CoA => trans-Dec-2-enoyl-CoA. Reaction R04754.
Step 14: trans-Dec-2-enoyl-CoA <=> (S)-Hydroxydecanoyl-CoA. (S)-Hydroxydecanoyl-CoA <=> trans-Dec-2-enoyl-CoA + H2O (R04744, EC 4.2.1.17). Catalysed by enoyl-CoA hydratase: LMD38_04290.
Step 15: (S)-Hydroxydecanoyl-CoA <=> 3-Oxodecanoyl-CoA. (S)-Hydroxydecanoyl-CoA + NAD+ <=> 3-Oxodecanoyl-CoA + NADH + H+ (R04743, EC 1.1.1.35). Catalysed by 3-hydroxyacyl-CoA dehydrogenase: LMD38_01785.
Step 16: 3-Oxodecanoyl-CoA <=> Octanoyl-CoA + Acetyl-CoA. Octanoyl-CoA + Acetyl-CoA <=> CoA + 3-Oxodecanoyl-CoA (R03778, EC 2.3.1.16). Catalysed by acetyl-CoA acyltransferase: LMD38_01790.
Step 17: Octanoyl-CoA => trans-Oct-2-enoyl-CoA. Reaction R03777.
Step 18: trans-Oct-2-enoyl-CoA <=> (S)-3-Hydroxyoctanoyl-CoA. (S)-3-Hydroxyoctanoyl-CoA <=> trans-Oct-2-enoyl-CoA + H2O (R04746, EC 4.2.1.17). Catalysed by enoyl-CoA hydratase: LMD38_04290.
Step 19: (S)-3-Hydroxyoctanoyl-CoA <=> 3-Oxooctanoyl-CoA. (S)-3-Hydroxyoctanoyl-CoA + NAD+ <=> 3-Oxooctanoyl-CoA + NADH + H+ (R04745, EC 1.1.1.35). Catalysed by 3-hydroxyacyl-CoA dehydrogenase: LMD38_01785.
Step 20: 3-Oxooctanoyl-CoA <=> Hexanoyl-CoA + Acetyl-CoA. Hexanoyl-CoA + Acetyl-CoA <=> CoA + 3-Oxooctanoyl-CoA (R04747, EC 2.3.1.16). Catalysed by acetyl-CoA acyltransferase: LMD38_01790.
Step 21: Hexanoyl-CoA => trans-Hex-2-enoyl-CoA. Hexanoyl-CoA + FAD <=> trans-Hex-2-enoyl-CoA + FADH2 (R04751, EC 1.3.8.1). Catalysed by butyryl-CoA dehydrogenase: acdA (LMD38_00110).
Step 22: trans-Hex-2-enoyl-CoA <=> (S)-Hydroxyhexanoyl-CoA. Reaction R04749.
Step 23: (S)-Hydroxyhexanoyl-CoA <=> 3-Oxohexanoyl-CoA. (S)-Hydroxyhexanoyl-CoA + NAD+ <=> 3-Oxohexanoyl-CoA + NADH + H+ (R04748, EC 1.1.1.35). Catalysed by 3-hydroxyacyl-CoA dehydrogenase: LMD38_01785.
Step 24: 3-Oxohexanoyl-CoA <=> Butanoyl-CoA + Acetyl-CoA. Acetyl-CoA + Butanoyl-CoA <=> CoA + 3-Oxohexanoyl-CoA (R01177, EC 2.3.1.16, 2.3.1.9). Catalysed by acetyl-CoA C-acetyltransferase: LMD38_06980, LMD38_08955; acetyl-CoA acyltransferase: LMD38_01790.
Step 25: Butanoyl-CoA <=> Crotonoyl-CoA. Butanoyl-CoA + FAD <=> FADH2 + Crotonoyl-CoA (R01175, EC 1.3.8.1). Catalysed by butyryl-CoA dehydrogenase: acdA.
Step 26: Crotonoyl-CoA <=> (S)-3-Hydroxybutanoyl-CoA. (S)-3-Hydroxybutanoyl-CoA <=> Crotonoyl-CoA + H2O (R03026, EC 4.2.1.17). Catalysed by enoyl-CoA hydratase: LMD38_04290.
Step 27: (S)-3-Hydroxybutanoyl-CoA <=> Acetoacetyl-CoA. (S)-3-Hydroxybutanoyl-CoA + NAD+ <=> Acetoacetyl-CoA + NADH + H+ (R01975, EC 1.1.1.35). Catalysed by 3-hydroxyacyl-CoA dehydrogenase: LMD38_01785.
Step 28: Acetoacetyl-CoA <=> Acetyl-CoA. 2 Acetyl-CoA <=> CoA + Acetoacetyl-CoA (R00238, EC 2.3.1.16, 2.3.1.9). Catalysed by acetyl-CoA C-acetyltransferase: LMD38_06980, LMD38_08955; acetyl-CoA acyltransferase: LMD38_01790.

Fatty acid biosynthesis, initiation (module M00082, partly present):
Step 1: Acetyl-CoA => Malonyl-CoA. ATP + Acetyl-CoA + HCO3- <=> ADP + Orthophosphate + Malonyl-CoA (R00742, EC 6.4.1.2). Catalysed by acetyl-CoA carboxylase, biotin carboxylase subunit: accC (LMD38_06065), LMD38_14360; acetyl-CoA carboxylase carboxyl transferase subunit alpha: accA (LMD38_03925); acetyl-CoA carboxylase carboxyl transferase subunit beta: accD (LMD38_03920).
Step 2: Malonyl-CoA => Malonyl-[acyl-carrier protein]. Malonyl-CoA + Acyl-carrier protein <=> CoA + Malonyl-[acyl-carrier protein] (R01626, EC 2.3.1.39). Catalysed by [acyl-carrier-protein] S-malonyltransferase: fabD (LMD38_07870).
Step 3: From the substrate of step 1: Acetyl-CoA => Acetyl-[acyl-carrier protein]. Reaction R01624.
Step 4: Acetyl-[acyl-carrier protein] + Malonyl-[acyl-carrier protein] => Acetoacetyl-[acp]. Reaction R04355 (fabF), as in step 1 of module M00083.
- Alternative to steps 3-4: Acetyl-CoA + Malonyl-[acyl-carrier protein] => Acetoacetyl-[acp]. Acetyl-CoA + Malonyl-[acyl-carrier protein] <=> Acetoacetyl-[acp] + CoA + CO2 (R10707, EC 2.3.1.180). Catalysed by 3-oxoacyl-[acyl-carrier-protein] synthase III: LMD38_17455, fabH (LMD38_20530).

Further reactions:
- Hexadecanoic acid => Palmitoyl-CoA. ATP + Hexadecanoic acid + CoA <=> AMP + Palmitoyl-CoA + Diphosphate (R01280, EC 6.2.1.3). Catalysed by long-chain-fatty-acid---CoA ligase: LMD38_04280, LMD38_20995.
- Hexadecanoyl-[acp] => 3-Oxostearoyl-[acp]. Hexadecanoyl-[acp] + Malonyl-[acyl-carrier protein] <=> 3-Oxostearoyl-[acp] + Acyl-carrier protein + CO2 (R07762, EC 2.3.1.179). Catalysed by 3-oxoacyl-[acyl-carrier-protein] synthase II: fabF.
- 3-Oxostearoyl-[acp] => (3R)-3-Hydroxyoctadecanoyl-[acyl-carrier protein]. 3-Oxostearoyl-[acp] + NADPH + H+ <=> (3R)-3-Hydroxyoctadecanoyl-[acyl-carrier protein] + NADP+ (R07763, EC 1.1.1.100). Catalysed by 3-oxoacyl-[acyl-carrier protein] reductase: LMD38_03785, fabG, LMD38_08195, LMD38_10355, LMD38_11145, LMD38_17375.
- (3R)-3-Hydroxyoctadecanoyl-[acyl-carrier protein] => (2E)-Octadecenoyl-[acp]. (3R)-3-Hydroxyoctadecanoyl-[acyl-carrier protein] <=> (2E)-Octadecenoyl-[acp] + H2O (R07764, EC 2.3.1.-, 4.2.1.-). Catalysed by 3-hydroxyacyl-[acyl-carrier-protein] dehydratase: fabZ, LMD38_12605.
- (2E)-Octadecenoyl-[acp] => Octadecanoyl-[acyl-carrier protein]. (2E)-Octadecenoyl-[acp] + NADH + H+ <=> Octadecanoyl-[acyl-carrier protein] + NAD+ (R07765, EC 1.3.1.9). Catalysed by enoyl-[acyl-carrier protein] reductase I: fabI.

Modules complete in this genome:
- beta-Oxidation, acyl-CoA synthesis (M00086)
- Fatty acid biosynthesis, elongation (M00083)
